A KEGG organism pathway
Organism: Stenotrophomonas maltophilia R551-3 (Prokaryotes > Bacteria > other Gammaproteobacteria > Stenotrophomonas)
Projected from a reference pathway through KEGG orthologs, so not all of it need apply to this organism.

Reaction sequence 1:
1. beta-D-Glucose 6-phosphate => D-Glucono-1,5-lactone 6-phosphate. beta-D-Glucose 6-phosphate + NADP+ <=> D-Glucono-1,5-lactone 6-phosphate + NADPH + H+ (R02736, EC 1.1.1.363, 1.1.1.49). Catalysed by glucose-6-phosphate 1-dehydrogenase: Smal_1531. Alternatively: beta-D-Glucose 6-phosphate + NAD+ <=> D-Glucono-1,5-lactone 6-phosphate + NADH + H+ (R10907, EC 1.1.1.363). Catalysed by glucose-6-phosphate 1-dehydrogenase: Smal_1531.
2. D-Glucono-1,5-lactone 6-phosphate => 6-Phospho-D-gluconate. D-Glucono-1,5-lactone 6-phosphate + H2O <=> 6-Phospho-D-gluconate (R02035, EC 3.1.1.31). Catalysed by 6-phosphogluconolactonase: Smal_1529.
3. 6-Phospho-D-gluconate => D-Ribulose 5-phosphate. 6-Phospho-D-gluconate + NADP+ <=> D-Ribulose 5-phosphate + CO2 + NADPH + H+ (R01528, EC 1.1.1.44). Catalysed by 6-phosphogluconate dehydrogenase: Smal_3438. Alternatively: 6-Phospho-D-gluconate + NAD+ <=> D-Ribulose 5-phosphate + CO2 + NADH + H+ (R10221, EC 1.1.1.343). Catalysed by 6-phosphogluconate dehydrogenase: Smal_3438.
4. D-Ribulose 5-phosphate <=> D-Xylulose 5-phosphate (R01529, EC 5.1.3.1). Catalysed by ribulose-phosphate 3-epimerase: Smal_3725.
5. From the product of step 3: D-Ribulose 5-phosphate <=> D-Ribose 5-phosphate. D-Ribose 5-phosphate <=> D-Ribulose 5-phosphate (R01056, EC 5.3.1.6). Catalysed by ribose 5-phosphate isomerase A: Smal_3283.
6. D-Ribose 5-phosphate + D-Xylulose 5-phosphate <=> Sedoheptulose 7-phosphate + D-Glyceraldehyde 3-phosphate. Sedoheptulose 7-phosphate + D-Glyceraldehyde 3-phosphate <=> D-Ribose 5-phosphate + D-Xylulose 5-phosphate (R01641, EC 2.2.1.1). Catalysed by transketolase: Smal_3228.
7. Sedoheptulose 7-phosphate + D-Glyceraldehyde 3-phosphate <=> D-Erythrose 4-phosphate + D-Fructose 6-phosphate (R08575, EC 2.2.1.2). Catalysed by transaldolase: Smal_0685.
8. D-Erythrose 4-phosphate + D-Xylulose 5-phosphate <=> D-Fructose 6-phosphate + D-Glyceraldehyde 3-phosphate. D-Fructose 6-phosphate + D-Glyceraldehyde 3-phosphate <=> D-Erythrose 4-phosphate + D-Xylulose 5-phosphate (R01067, EC 2.2.1.1). Catalysed by transketolase: Smal_3228.
9. D-Fructose 6-phosphate <=> alpha-D-Glucose 6-phosphate. alpha-D-Glucose 6-phosphate <=> D-Fructose 6-phosphate (R13199, EC 5.3.1.9). Catalysed by glucose-6-phosphate isomerase: Smal_1521.
10. alpha-D-Glucose 6-phosphate <=> beta-D-Glucose 6-phosphate (R02739, EC 5.3.1.9). Catalysed by glucose-6-phosphate isomerase: Smal_1521.

Reaction sequence 2:
1. beta-D-Glucose 6-phosphate => D-Glucono-1,5-lactone 6-phosphate. Reaction R02736 (Smal_1531), as in step 1 of reaction sequence 1.
2. D-Glucono-1,5-lactone 6-phosphate => 6-Phospho-D-gluconate. Reaction R02035 (Smal_1529), as in step 2 of reaction sequence 1.
3. 6-Phospho-D-gluconate => 2-Dehydro-3-deoxy-6-phospho-D-gluconate. 6-Phospho-D-gluconate <=> 2-Dehydro-3-deoxy-6-phospho-D-gluconate + H2O (R02036, EC 4.2.1.12). Catalysed by phosphogluconate dehydratase: Smal_1528.
4. 2-Dehydro-3-deoxy-6-phospho-D-gluconate <=> D-Glyceraldehyde 3-phosphate + Pyruvate (R05605, EC 4.1.2.14). Catalysed by 2-dehydro-3-deoxyphosphogluconate aldolase / (4S)-4-hydroxy-2-oxoglutarate aldolase: Smal_0029, Smal_1527.

Further reactions:
* D-Fructose 6-phosphate => D-Fructose 1,6-bisphosphate. ATP + D-Fructose 6-phosphate <=> ADP + D-Fructose 1,6-bisphosphate (R00756, EC 2.7.1.11). Catalysed by ATP-dependent phosphofructokinase / diphosphate-dependent phosphofructokinase: Smal_3303.
* D-Fructose 1,6-bisphosphate <=> D-Glyceraldehyde 3-phosphate. D-Fructose 1,6-bisphosphate <=> Glycerone phosphate + D-Glyceraldehyde 3-phosphate (R01068, EC 4.1.2.13). Catalysed by fructose-bisphosphate aldolase, class I: Smal_3213.
* D-Ribose 5-phosphate <=> 5-Phospho-alpha-D-ribose 1-diphosphate. ATP + D-Ribose 5-phosphate <=> AMP + 5-Phospho-alpha-D-ribose 1-diphosphate (R01049, EC 2.7.6.1). Catalysed by ribose-phosphate pyrophosphokinase: Smal_0726.
* 2-Dehydro-3-deoxy-D-gluconate => 2-Dehydro-3-deoxy-6-phospho-D-gluconate. ATP + 2-Dehydro-3-deoxy-D-gluconate <=> ADP + 2-Dehydro-3-deoxy-6-phospho-D-gluconate (R01541, EC 2.7.1.45). Catalysed by 2-dehydro-3-deoxygluconokinase: Smal_2071.
* D-Fructose 6-phosphate <=> D-Fructose 1,6-bisphosphate. Diphosphate + D-Fructose 6-phosphate <=> Orthophosphate + D-Fructose 1,6-bisphosphate (R00764, EC 2.7.1.90). Catalysed by ATP-dependent phosphofructokinase / diphosphate-dependent phosphofructokinase: Smal_3303.
* D-Fructose 1,6-bisphosphate => D-Fructose 6-phosphate. D-Fructose 1,6-bisphosphate + H2O <=> D-Fructose 6-phosphate + Orthophosphate (R00762, EC 3.1.3.11). Catalysed by fructose-1,6-bisphosphatase I: Smal_0020.
* alpha-D-Glucose 6-phosphate <=> beta-D-Fructose 6-phosphate (R02740, EC 5.3.1.9). Catalysed by glucose-6-phosphate isomerase: Smal_1521.
* D-Gluconic acid <=> 2-Keto-D-gluconic acid. D-Gluconic acid + NADP+ <=> 2-Keto-D-gluconic acid + NADPH + H+ (R01739, EC 1.1.1.215). Catalysed by glyoxylate/hydroxypyruvate/2-ketogluconate reductase: Smal_2855.
* D-Gluconic acid => 2-Keto-D-gluconic acid. D-Gluconic acid + FAD <=> 2-Keto-D-gluconic acid + FADH2 (R01741, EC 1.1.99.3). Catalysed by gluconate 2-dehydrogenase (acceptor) , cytochrome c subunit: Smal_1497.
* D-Ribose <=> D-Ribose 5-phosphate. ATP + D-Ribose <=> ADP + D-Ribose 5-phosphate (R01051, EC 2.7.1.15). Catalysed by ribokinase: Smal_0641.
* alpha-D-Ribose 1-phosphate <=> D-Ribose 5-phosphate (R01057, EC 5.4.2.2). Catalysed by phosphomannomutase / phosphoglucomutase: Smal_0286, Smal_0509.
* Deoxyribose <=> 2-Deoxy-D-ribose 5-phosphate. 2-Deoxy-D-ribose 5-phosphate + ADP <=> Deoxyribose + ATP (R02750, EC 2.7.1.15). Catalysed by ribokinase: Smal_0641.
* D-Glucose => D-Glucono-1,5-lactone. D-Glucose + Ubiquinone <=> D-Glucono-1,5-lactone + Ubiquinol (R06620, EC 1.1.5.2). Catalysed by quinoprotein glucose dehydrogenase: Smal_2577.

This pathway is Pentose phosphate pathway - Stenotrophomonas maltophilia R551-3.
KEGG pathway smt00030
Class: Metabolism > Carbohydrate metabolism

Modules complete in this genome:
* Pentose phosphate pathway (Pentose phosphate cycle) (M00004)
* PRPP biosynthesis, ribose-5P => PRPP (M00005)
* Pentose phosphate pathway, oxidative phase, glucose-6P => ribulose-5P (M00006)
* Pentose phosphate pathway, non-oxidative phase, fructose-6P => ribose-5P (M00007)
* Entner-Doudoroff pathway, glucose-6P => glyceraldehyde-3P + pyruvate (M00008)
